One subsystem of B_fragilis_NCTC9343 (cumbof/muODE), a genome-scale metabolic model of an organism or community that the file does not name: 18 reactions and 6 genes.

- H2O + NAD => 2 H+ + AMP + Nicotinamide ribonucleotide in the cytosol. NAD+ phosphohydrolase (EC 3.6.1.23, 3.6.1.9), encoded by NC_003228_3_262 or NC_003228_3_3050.
- H2O + Nicotinamide ribonucleotide => Phosphate + N-Ribosylnicotinamide in the cytosol. Nicotinamide ribonucleotide phosphohydrolase (EC 3.1.3.5), encoded by NC_003228_3_664.
- H2O + NADP => Phosphate + NAD in the cytosol. NADP+ 2'-phosphohydrolase (EC 3.1.3.2, 3.1.3.1), encoded by NC_003228_3_3208 or NC_003228_3_3957 or NC_003228_3_4255.
- H2O + AMP => Phosphate + Adenosine in the cytosol. Adenosine 5'-monophosphate phosphohydrolase (EC 3.1.3.5), encoded by NC_003228_3_664.
- H2O + CMP => Phosphate + Cytidine in the cytosol. Cytidine-5'-monophosphate phosphohydrolase (EC 3.1.3.5), encoded by NC_003228_3_664.
- H2O + UMP => Phosphate + Uridine in the cytosol. Uridine 5'-monophosphate phosphohydrolase (EC 3.1.3.5), encoded by NC_003228_3_664.
- H2O + IMP => Phosphate + Inosine in the cytosol. Inosine 5'-monophosphate phosphohydrolase (EC 3.1.3.5), encoded by NC_003228_3_664.
- H2O + GMP => Phosphate + Guanosine in the cytosol. Guanosine 5'-monophosphate phosphohydrolase (EC 3.1.3.5), encoded by NC_003228_3_664.
- H2O + dTMP => Phosphate + Thymidine in the cytosol. Thymidylate 5'-phosphohydrolase (EC 3.1.3.5), encoded by NC_003228_3_664.
- H2O + dCMP => Phosphate + Deoxycytidine in the cytosol. 2'-Deoxycytidine 5'-monophosphate phosphohydrolase (EC 3.1.3.5), encoded by NC_003228_3_664.
- H2O + dGMP => Phosphate + Deoxyguanosine in the cytosol. 2'-Deoxyguanosine 5'-monophosphate phosphohydrolase (EC 3.1.3.5), encoded by NC_003228_3_664.
- H2O + dAMP => Phosphate + Deoxyadenosine in the cytosol. 2'-Deoxyadenosine 5'-monophosphate phosphohydrolase (EC 3.1.3.5), encoded by NC_003228_3_664.
- H2O + dUMP => Phosphate + Deoxyuridine in the cytosol. 2'-Deoxyuridine 5'-monophosphate phosphohydrolase (EC 3.1.3.5), encoded by NC_003228_3_664.
- H2O + XMP => Phosphate + Xanthosine in the cytosol. Xanthosine 5'-phosphate phosphohydrolase (EC 3.1.3.5), encoded by NC_003228_3_664.
- H2O + Deamido-NAD => 2 H+ + AMP + Nicotinate ribonucleotide in the cytosol. Deamino-NAD+ nucleotidohydrolase (EC 3.6.1.23, 3.6.1.9), encoded by NC_003228_3_262 or NC_003228_3_3050.
- H2O + Nicotinate ribonucleotide => Phosphate + Nicotinate D-ribonucleoside in the cytosol. Nicotinate D-ribonucleotide phosphohydrolase (EC 3.1.3.5), encoded by NC_003228_3_664.
- H2O + 5'-Ribonucleotide => H+ + Phosphate + Ribonucleoside in the cytosol. 5'-ribonucleotide phosphohydrolase (EC 3.1.3.5), encoded by NC_003228_3_664.
- H2O + dIMP => Phosphate + Deoxyinosine in the cytosol. 5'-nucleotidase (dIMP) (EC 3.1.3.5), encoded by NC_003228_3_664.

Genes: NC_003228_3_262, NC_003228_3_3050, NC_003228_3_3208, NC_003228_3_3957, NC_003228_3_4255, NC_003228_3_664

Subsystem: NAD salvage pathway III (to nicotinamide riboside)